One subsystem of modelKMX_Hemoglobin (edkerk/pcSecYeastSpecies), a genome-scale metabolic model of an organism or community that the file does not name: 21465 reactions and 269 genes (part 39 of 97).
The model file names no subsystems; reactions are grouped by the subsystem or pathway that their identifiers have in BiGG, VMH, KEGG or MetaCyc, so a group may be only a fragment of its pathway.

6416. r_1383_7_rvs_complex_formation
   KLMA 30672 folding [vacuole] => r 1383 7 rvs complex [cytoplasm]

6417. r_1389_2_fwd_complex_formation
   KLMA 60073 folding [vacuole] => r 1389 2 fwd complex [cytoplasm]

6418. r_1389_2_rvs_complex_formation
   KLMA 60073 folding [vacuole] => r 1389 2 rvs complex [cytoplasm]

6419. r_1401_3_complex_formation
   KLMA_10102_folding [vacuolar membrane] => r 1401 3 complex [cytoplasm]

6420. r_1401_4_complex_formation
   KLMA_70424_folding [vacuolar membrane] => r 1401 4 complex [cytoplasm]

6421. r_1401_5_complex_formation
   KLMA_80233_folding [vacuolar membrane] => r 1401 5 complex [cytoplasm]

6422. r_1402_3_complex_formation
   KLMA_10102_folding [vacuolar membrane] => r 1402 3 complex [cytoplasm]

6423. r_1402_4_complex_formation
   KLMA_70424_folding [vacuolar membrane] => r 1402 4 complex [cytoplasm]

6424. r_1402_5_complex_formation
   KLMA_80233_folding [vacuolar membrane] => r 1402 5 complex [cytoplasm]

6425. r_1403_3_complex_formation
   KLMA_10102_folding [vacuolar membrane] => r 1403 3 complex [cytoplasm]

6426. r_1403_4_complex_formation
   KLMA_70424_folding [vacuolar membrane] => r 1403 4 complex [cytoplasm]

6427. r_1403_5_complex_formation
   KLMA_80233_folding [vacuolar membrane] => r 1403 5 complex [cytoplasm]

6428. r_1478_13_fwd_complex_formation
   KLMA 30672 folding [vacuole] => r 1478 13 fwd complex [cytoplasm]

6429. r_1478_13_rvs_complex_formation
   KLMA 30672 folding [vacuole] => r 1478 13 rvs complex [cytoplasm]

6430. r_1510_1_fwd_complex_formation
   KLMA_20691_folding [endoplasmic reticulum] => r 1510 1 fwd complex [cytoplasm]

6431. r_1510_1_rvs_complex_formation
   KLMA_20691_folding [endoplasmic reticulum] => r 1510 1 rvs complex [cytoplasm]

6432. r_1510_6_fwd_complex_formation
   KLMA 10712 folding [mitochondrion] => r 1510 6 fwd complex [cytoplasm]

6433. r_1510_6_rvs_complex_formation
   KLMA 10712 folding [mitochondrion] => r 1510 6 rvs complex [cytoplasm]

6434. r_1510_7_fwd_complex_formation
   KLMA 50274 folding [mitochondrion] => r 1510 7 fwd complex [cytoplasm]

6435. r_1510_7_rvs_complex_formation
   KLMA 50274 folding [mitochondrion] => r 1510 7 rvs complex [cytoplasm]

6436. r_1511_1_fwd_complex_formation
   KLMA_20691_folding [endoplasmic reticulum] => r 1511 1 fwd complex [cytoplasm]

6437. r_1511_1_rvs_complex_formation
   KLMA_20691_folding [endoplasmic reticulum] => r 1511 1 rvs complex [cytoplasm]

6438. r_1511_7_fwd_complex_formation
   KLMA 10712 folding [mitochondrion] => r 1511 7 fwd complex [cytoplasm]

6439. r_1511_7_rvs_complex_formation
   KLMA 10712 folding [mitochondrion] => r 1511 7 rvs complex [cytoplasm]

6440. r_1511_8_fwd_complex_formation
   KLMA 50274 folding [mitochondrion] => r 1511 8 fwd complex [cytoplasm]

6441. r_1511_8_rvs_complex_formation
   KLMA 50274 folding [mitochondrion] => r 1511 8 rvs complex [cytoplasm]

6442. r_1512_1_fwd_complex_formation
   KLMA_20691_folding [endoplasmic reticulum] => r 1512 1 fwd complex [cytoplasm]

6443. r_1512_1_rvs_complex_formation
   KLMA_20691_folding [endoplasmic reticulum] => r 1512 1 rvs complex [cytoplasm]

6444. r_1512_7_fwd_complex_formation
   KLMA 10712 folding [mitochondrion] => r 1512 7 fwd complex [cytoplasm]

6445. r_1512_7_rvs_complex_formation
   KLMA 10712 folding [mitochondrion] => r 1512 7 rvs complex [cytoplasm]

6446. r_1512_8_fwd_complex_formation
   KLMA 50274 folding [mitochondrion] => r 1512 8 fwd complex [cytoplasm]

6447. r_1512_8_rvs_complex_formation
   KLMA 50274 folding [mitochondrion] => r 1512 8 rvs complex [cytoplasm]

6448. r_1517_1_fwd_complex_formation
   KLMA_20691_folding [endoplasmic reticulum] => r 1517 1 fwd complex [cytoplasm]

6449. r_1517_1_rvs_complex_formation
   KLMA_20691_folding [endoplasmic reticulum] => r 1517 1 rvs complex [cytoplasm]

6450. r_1517_7_fwd_complex_formation
   KLMA 10712 folding [mitochondrion] => r 1517 7 fwd complex [cytoplasm]

6451. r_1517_7_rvs_complex_formation
   KLMA 10712 folding [mitochondrion] => r 1517 7 rvs complex [cytoplasm]

6452. r_1517_8_fwd_complex_formation
   KLMA 50274 folding [mitochondrion] => r 1517 8 fwd complex [cytoplasm]

6453. r_1517_8_rvs_complex_formation
   KLMA 50274 folding [mitochondrion] => r 1517 8 rvs complex [cytoplasm]

6454. r_1518_1_fwd_complex_formation
   KLMA_20691_folding [endoplasmic reticulum] => r 1518 1 fwd complex [cytoplasm]

6455. r_1518_1_rvs_complex_formation
   KLMA_20691_folding [endoplasmic reticulum] => r 1518 1 rvs complex [cytoplasm]

6456. r_1518_7_fwd_complex_formation
   KLMA 10712 folding [mitochondrion] => r 1518 7 fwd complex [cytoplasm]

6457. r_1518_7_rvs_complex_formation
   KLMA 10712 folding [mitochondrion] => r 1518 7 rvs complex [cytoplasm]

6458. r_1518_8_fwd_complex_formation
   KLMA 50274 folding [mitochondrion] => r 1518 8 fwd complex [cytoplasm]

6459. r_1518_8_rvs_complex_formation
   KLMA 50274 folding [mitochondrion] => r 1518 8 rvs complex [cytoplasm]

6460. r_1519_1_fwd_complex_formation
   KLMA_20691_folding [endoplasmic reticulum] => r 1519 1 fwd complex [cytoplasm]

6461. r_1519_1_rvs_complex_formation
   KLMA_20691_folding [endoplasmic reticulum] => r 1519 1 rvs complex [cytoplasm]

6462. r_1519_6_fwd_complex_formation
   KLMA 10712 folding [mitochondrion] => r 1519 6 fwd complex [cytoplasm]

6463. r_1519_6_rvs_complex_formation
   KLMA 10712 folding [mitochondrion] => r 1519 6 rvs complex [cytoplasm]

6464. r_1519_7_fwd_complex_formation
   KLMA 50274 folding [mitochondrion] => r 1519 7 fwd complex [cytoplasm]

6465. r_1519_7_rvs_complex_formation
   KLMA 50274 folding [mitochondrion] => r 1519 7 rvs complex [cytoplasm]

6466. r_1528_1_fwd_complex_formation
   KLMA_20691_folding [endoplasmic reticulum] => r 1528 1 fwd complex [cytoplasm]

6467. r_1528_1_rvs_complex_formation
   KLMA_20691_folding [endoplasmic reticulum] => r 1528 1 rvs complex [cytoplasm]

6468. r_1528_6_fwd_complex_formation
   KLMA 10712 folding [mitochondrion] => r 1528 6 fwd complex [cytoplasm]

6469. r_1528_6_rvs_complex_formation
   KLMA 10712 folding [mitochondrion] => r 1528 6 rvs complex [cytoplasm]

6470. r_1528_7_fwd_complex_formation
   KLMA 50274 folding [mitochondrion] => r 1528 7 fwd complex [cytoplasm]

6471. r_1528_7_rvs_complex_formation
   KLMA 50274 folding [mitochondrion] => r 1528 7 rvs complex [cytoplasm]

6472. r_1544_1_fwd_complex_formation
   KLMA_20691_folding [endoplasmic reticulum] => r 1544 1 fwd complex [cytoplasm]

6473. r_1544_1_rvs_complex_formation
   KLMA_20691_folding [endoplasmic reticulum] => r 1544 1 rvs complex [cytoplasm]

6474. r_1544_6_fwd_complex_formation
   KLMA 10712 folding [mitochondrion] => r 1544 6 fwd complex [cytoplasm]

6475. r_1544_6_rvs_complex_formation
   KLMA 10712 folding [mitochondrion] => r 1544 6 rvs complex [cytoplasm]

6476. r_1544_7_fwd_complex_formation
   KLMA 50274 folding [mitochondrion] => r 1544 7 fwd complex [cytoplasm]

6477. r_1544_7_rvs_complex_formation
   KLMA 50274 folding [mitochondrion] => r 1544 7 rvs complex [cytoplasm]

6478. r_1554_12_fwd_complex_formation
   KLMA 10712 folding [mitochondrion] => r 1554 12 fwd complex [cytoplasm]

6479. r_1554_12_rvs_complex_formation
   KLMA 10712 folding [mitochondrion] => r 1554 12 rvs complex [cytoplasm]

6480. r_1554_13_fwd_complex_formation
   KLMA 50274 folding [mitochondrion] => r 1554 13 fwd complex [cytoplasm]

6481. r_1554_13_rvs_complex_formation
   KLMA 50274 folding [mitochondrion] => r 1554 13 rvs complex [cytoplasm]

6482. r_1554_6_fwd_complex_formation
   KLMA_20691_folding [endoplasmic reticulum] => r 1554 6 fwd complex [cytoplasm]

6483. r_1554_6_rvs_complex_formation
   KLMA_20691_folding [endoplasmic reticulum] => r 1554 6 rvs complex [cytoplasm]

6484. r_1559_3_complex_formation
   KLMA_10102_folding [vacuolar membrane] => r 1559 3 complex [cytoplasm]

6485. r_1559_4_complex_formation
   KLMA_70424_folding [vacuolar membrane] => r 1559 4 complex [cytoplasm]

6486. r_1559_5_complex_formation
   KLMA_80233_folding [vacuolar membrane] => r 1559 5 complex [cytoplasm]

6487. r_1560_3_complex_formation
   KLMA_10102_folding [vacuolar membrane] => r 1560 3 complex [cytoplasm]

6488. r_1560_4_complex_formation
   KLMA_70424_folding [vacuolar membrane] => r 1560 4 complex [cytoplasm]

6489. r_1560_5_complex_formation
   KLMA_80233_folding [vacuolar membrane] => r 1560 5 complex [cytoplasm]

6490. r_1565_1_fwd_complex_formation
   KLMA_20691_folding [endoplasmic reticulum] => r 1565 1 fwd complex [cytoplasm]

6491. r_1565_1_rvs_complex_formation
   KLMA_20691_folding [endoplasmic reticulum] => r 1565 1 rvs complex [cytoplasm]

6492. r_1565_6_fwd_complex_formation
   KLMA 10712 folding [mitochondrion] => r 1565 6 fwd complex [cytoplasm]

6493. r_1565_6_rvs_complex_formation
   KLMA 10712 folding [mitochondrion] => r 1565 6 rvs complex [cytoplasm]

6494. r_1565_7_fwd_complex_formation
   KLMA 50274 folding [mitochondrion] => r 1565 7 fwd complex [cytoplasm]

6495. r_1565_7_rvs_complex_formation
   KLMA 50274 folding [mitochondrion] => r 1565 7 rvs complex [cytoplasm]

6496. r_1566_2_fwd_complex_formation
   KLMA_20691_folding [endoplasmic reticulum] => r 1566 2 fwd complex [cytoplasm]

6497. r_1566_2_rvs_complex_formation
   KLMA_20691_folding [endoplasmic reticulum] => r 1566 2 rvs complex [cytoplasm]

6498. r_1566_7_fwd_complex_formation
   KLMA 10712 folding [mitochondrion] => r 1566 7 fwd complex [cytoplasm]

6499. r_1566_7_rvs_complex_formation
   KLMA 10712 folding [mitochondrion] => r 1566 7 rvs complex [cytoplasm]

6500. r_1566_8_fwd_complex_formation
   KLMA 50274 folding [mitochondrion] => r 1566 8 fwd complex [cytoplasm]

6501. r_1566_8_rvs_complex_formation
   KLMA 50274 folding [mitochondrion] => r 1566 8 rvs complex [cytoplasm]

6502. r_1570_1_fwd_complex_formation
   KLMA_20691_folding [endoplasmic reticulum] => r 1570 1 fwd complex [cytoplasm]

6503. r_1570_1_rvs_complex_formation
   KLMA_20691_folding [endoplasmic reticulum] => r 1570 1 rvs complex [cytoplasm]

6504. r_1570_6_fwd_complex_formation
   KLMA 10712 folding [mitochondrion] => r 1570 6 fwd complex [cytoplasm]

6505. r_1570_6_rvs_complex_formation
   KLMA 10712 folding [mitochondrion] => r 1570 6 rvs complex [cytoplasm]

6506. r_1570_7_fwd_complex_formation
   KLMA 50274 folding [mitochondrion] => r 1570 7 fwd complex [cytoplasm]

6507. r_1570_7_rvs_complex_formation
   KLMA 50274 folding [mitochondrion] => r 1570 7 rvs complex [cytoplasm]

6508. r_1571_1_fwd_complex_formation
   KLMA_20691_folding [endoplasmic reticulum] => r 1571 1 fwd complex [cytoplasm]

6509. r_1571_1_rvs_complex_formation
   KLMA_20691_folding [endoplasmic reticulum] => r 1571 1 rvs complex [cytoplasm]

6510. r_1571_6_fwd_complex_formation
   KLMA 10712 folding [mitochondrion] => r 1571 6 fwd complex [cytoplasm]

6511. r_1571_6_rvs_complex_formation
   KLMA 10712 folding [mitochondrion] => r 1571 6 rvs complex [cytoplasm]

6512. r_1571_7_fwd_complex_formation
   KLMA 50274 folding [mitochondrion] => r 1571 7 fwd complex [cytoplasm]

6513. r_1571_7_rvs_complex_formation
   KLMA 50274 folding [mitochondrion] => r 1571 7 rvs complex [cytoplasm]

6514. r_1573_1_fwd_complex_formation
   KLMA_20691_folding [endoplasmic reticulum] => r 1573 1 fwd complex [cytoplasm]

6515. r_1573_1_rvs_complex_formation
   KLMA_20691_folding [endoplasmic reticulum] => r 1573 1 rvs complex [cytoplasm]

6516. r_1573_5_fwd_complex_formation
   KLMA 10712 folding [mitochondrion] => r 1573 5 fwd complex [cytoplasm]

6517. r_1573_5_rvs_complex_formation
   KLMA 10712 folding [mitochondrion] => r 1573 5 rvs complex [cytoplasm]

6518. r_1573_6_fwd_complex_formation
   KLMA 50274 folding [mitochondrion] => r 1573 6 fwd complex [cytoplasm]

6519. r_1573_6_rvs_complex_formation
   KLMA 50274 folding [mitochondrion] => r 1573 6 rvs complex [cytoplasm]

6520. r_1580_1_fwd_complex_formation
   KLMA_20691_folding [endoplasmic reticulum] => r 1580 1 fwd complex [cytoplasm]

6521. r_1580_1_rvs_complex_formation
   KLMA_20691_folding [endoplasmic reticulum] => r 1580 1 rvs complex [cytoplasm]

6522. r_1580_6_fwd_complex_formation
   KLMA 10712 folding [mitochondrion] => r 1580 6 fwd complex [cytoplasm]

6523. r_1580_6_rvs_complex_formation
   KLMA 10712 folding [mitochondrion] => r 1580 6 rvs complex [cytoplasm]

6524. r_1580_7_fwd_complex_formation
   KLMA 50274 folding [mitochondrion] => r 1580 7 fwd complex [cytoplasm]

6525. r_1580_7_rvs_complex_formation
   KLMA 50274 folding [mitochondrion] => r 1580 7 rvs complex [cytoplasm]

6526. r_1591_3_fwd_complex_formation
   KLMA 30224 folding [nucleus] => r 1591 3 fwd complex [cytoplasm]

6527. r_1591_3_rvs_complex_formation
   KLMA 30224 folding [nucleus] => r 1591 3 rvs complex [cytoplasm]

6528. r_1591_4_fwd_complex_formation
   KLMA 50469 folding [mitochondrion] => r 1591 4 fwd complex [cytoplasm]

6529. r_1591_4_rvs_complex_formation
   KLMA 50469 folding [mitochondrion] => r 1591 4 rvs complex [cytoplasm]

6530. r_1608_1_fwd_complex_formation
   KLMA_20691_folding [endoplasmic reticulum] => r 1608 1 fwd complex [cytoplasm]

6531. r_1608_1_rvs_complex_formation
   KLMA_20691_folding [endoplasmic reticulum] => r 1608 1 rvs complex [cytoplasm]

6532. r_1608_8_fwd_complex_formation
   KLMA 10712 folding [mitochondrion] => r 1608 8 fwd complex [cytoplasm]

6533. r_1608_8_rvs_complex_formation
   KLMA 10712 folding [mitochondrion] => r 1608 8 rvs complex [cytoplasm]

6534. r_1608_9_fwd_complex_formation
   KLMA 50274 folding [mitochondrion] => r 1608 9 fwd complex [cytoplasm]

6535. r_1608_9_rvs_complex_formation
   KLMA 50274 folding [mitochondrion] => r 1608 9 rvs complex [cytoplasm]

6536. r_1610_1_fwd_complex_formation
   KLMA_20691_folding [endoplasmic reticulum] => r 1610 1 fwd complex [cytoplasm]

6537. r_1610_1_rvs_complex_formation
   KLMA_20691_folding [endoplasmic reticulum] => r 1610 1 rvs complex [cytoplasm]

6538. r_1610_6_fwd_complex_formation
   KLMA 10712 folding [mitochondrion] => r 1610 6 fwd complex [cytoplasm]

6539. r_1610_6_rvs_complex_formation
   KLMA 10712 folding [mitochondrion] => r 1610 6 rvs complex [cytoplasm]

6540. r_1610_7_fwd_complex_formation
   KLMA 50274 folding [mitochondrion] => r 1610 7 fwd complex [cytoplasm]

6541. r_1610_7_rvs_complex_formation
   KLMA 50274 folding [mitochondrion] => r 1610 7 rvs complex [cytoplasm]

6542. r_1624_1_fwd_complex_formation
   KLMA_20691_folding [endoplasmic reticulum] => r 1624 1 fwd complex [cytoplasm]

6543. r_1624_1_rvs_complex_formation
   KLMA_20691_folding [endoplasmic reticulum] => r 1624 1 rvs complex [cytoplasm]

6544. r_1624_5_fwd_complex_formation
   KLMA 10712 folding [mitochondrion] => r 1624 5 fwd complex [cytoplasm]

6545. r_1624_5_rvs_complex_formation
   KLMA 10712 folding [mitochondrion] => r 1624 5 rvs complex [cytoplasm]

6546. r_1624_6_fwd_complex_formation
   KLMA 50274 folding [mitochondrion] => r 1624 6 fwd complex [cytoplasm]

6547. r_1624_6_rvs_complex_formation
   KLMA 50274 folding [mitochondrion] => r 1624 6 rvs complex [cytoplasm]

6548. r_1631_11_fwd_complex_formation
   KLMA 10712 folding [mitochondrion] => r 1631 11 fwd complex [cytoplasm]

6549. r_1631_11_rvs_complex_formation
   KLMA 10712 folding [mitochondrion] => r 1631 11 rvs complex [cytoplasm]

6550. r_1631_12_fwd_complex_formation
   KLMA 50274 folding [mitochondrion] => r 1631 12 fwd complex [cytoplasm]

6551. r_1631_12_rvs_complex_formation
   KLMA 50274 folding [mitochondrion] => r 1631 12 rvs complex [cytoplasm]

6552. r_1631_4_fwd_complex_formation
   KLMA_70045_folding [endoplasmic reticulum] => r 1631 4 fwd complex [cytoplasm]

6553. r_1631_4_rvs_complex_formation
   KLMA_70045_folding [endoplasmic reticulum] => r 1631 4 rvs complex [cytoplasm]

6554. r_1631_7_fwd_complex_formation
   KLMA_20691_folding [endoplasmic reticulum] => r 1631 7 fwd complex [cytoplasm]

6555. r_1631_7_rvs_complex_formation
   KLMA_20691_folding [endoplasmic reticulum] => r 1631 7 rvs complex [cytoplasm]

6556. r_1639_1_fwd_complex_formation
   KLMA_20691_folding [endoplasmic reticulum] => r 1639 1 fwd complex [cytoplasm]

6557. r_1639_1_rvs_complex_formation
   KLMA_20691_folding [endoplasmic reticulum] => r 1639 1 rvs complex [cytoplasm]

6558. r_1639_6_fwd_complex_formation
   KLMA 10712 folding [mitochondrion] => r 1639 6 fwd complex [cytoplasm]

6559. r_1639_6_rvs_complex_formation
   KLMA 10712 folding [mitochondrion] => r 1639 6 rvs complex [cytoplasm]

6560. r_1639_7_fwd_complex_formation
   KLMA 50274 folding [mitochondrion] => r 1639 7 fwd complex [cytoplasm]

6561. r_1639_7_rvs_complex_formation
   KLMA 50274 folding [mitochondrion] => r 1639 7 rvs complex [cytoplasm]

6562. r_1646_1_fwd_complex_formation
   KLMA_20691_folding [endoplasmic reticulum] => r 1646 1 fwd complex [cytoplasm]

6563. r_1646_1_rvs_complex_formation
   KLMA_20691_folding [endoplasmic reticulum] => r 1646 1 rvs complex [cytoplasm]

6564. r_1646_6_fwd_complex_formation
   KLMA 10712 folding [mitochondrion] => r 1646 6 fwd complex [cytoplasm]

6565. r_1646_6_rvs_complex_formation
   KLMA 10712 folding [mitochondrion] => r 1646 6 rvs complex [cytoplasm]

6566. r_1646_7_fwd_complex_formation
   KLMA 50274 folding [mitochondrion] => r 1646 7 fwd complex [cytoplasm]

6567. r_1646_7_rvs_complex_formation
   KLMA 50274 folding [mitochondrion] => r 1646 7 rvs complex [cytoplasm]

6568. r_1653_1_fwd_complex_formation
   KLMA_20691_folding [endoplasmic reticulum] => r 1653 1 fwd complex [cytoplasm]

6569. r_1653_1_rvs_complex_formation
   KLMA_20691_folding [endoplasmic reticulum] => r 1653 1 rvs complex [cytoplasm]

6570. r_1653_6_fwd_complex_formation
   KLMA 10712 folding [mitochondrion] => r 1653 6 fwd complex [cytoplasm]

6571. r_1653_6_rvs_complex_formation
   KLMA 10712 folding [mitochondrion] => r 1653 6 rvs complex [cytoplasm]

6572. r_1653_7_fwd_complex_formation
   KLMA 50274 folding [mitochondrion] => r 1653 7 fwd complex [cytoplasm]

6573. r_1653_7_rvs_complex_formation
   KLMA 50274 folding [mitochondrion] => r 1653 7 rvs complex [cytoplasm]

6574. r_1668_1_fwd_complex_formation
   KLMA_20691_folding [endoplasmic reticulum] => r 1668 1 fwd complex [cytoplasm]

6575. r_1668_1_rvs_complex_formation
   KLMA_20691_folding [endoplasmic reticulum] => r 1668 1 rvs complex [cytoplasm]

6576. r_1668_7_fwd_complex_formation
   KLMA 10712 folding [mitochondrion] => r 1668 7 fwd complex [cytoplasm]

6577. r_1668_7_rvs_complex_formation
   KLMA 10712 folding [mitochondrion] => r 1668 7 rvs complex [cytoplasm]

6578. r_1668_8_fwd_complex_formation
   KLMA 50274 folding [mitochondrion] => r 1668 8 fwd complex [cytoplasm]

6579. r_1668_8_rvs_complex_formation
   KLMA 50274 folding [mitochondrion] => r 1668 8 rvs complex [cytoplasm]

6580. r_1673_1_fwd_complex_formation
   KLMA_20691_folding [endoplasmic reticulum] => r 1673 1 fwd complex [cytoplasm]

6581. r_1673_1_rvs_complex_formation
   KLMA_20691_folding [endoplasmic reticulum] => r 1673 1 rvs complex [cytoplasm]

6582. r_1673_5_fwd_complex_formation
   KLMA 10712 folding [mitochondrion] => r 1673 5 fwd complex [cytoplasm]

6583. r_1673_5_rvs_complex_formation
   KLMA 10712 folding [mitochondrion] => r 1673 5 rvs complex [cytoplasm]

6584. r_1673_6_fwd_complex_formation
   KLMA 50274 folding [mitochondrion] => r 1673 6 fwd complex [cytoplasm]

6585. r_1673_6_rvs_complex_formation
   KLMA 50274 folding [mitochondrion] => r 1673 6 rvs complex [cytoplasm]

6586. r_1678_1_fwd_complex_formation
   KLMA_20691_folding [endoplasmic reticulum] => r 1678 1 fwd complex [cytoplasm]

6587. r_1678_1_rvs_complex_formation
   KLMA_20691_folding [endoplasmic reticulum] => r 1678 1 rvs complex [cytoplasm]

6588. r_1678_6_fwd_complex_formation
   KLMA 10712 folding [mitochondrion] => r 1678 6 fwd complex [cytoplasm]

6589. r_1678_6_rvs_complex_formation
   KLMA 10712 folding [mitochondrion] => r 1678 6 rvs complex [cytoplasm]

6590. r_1678_7_fwd_complex_formation
   KLMA 50274 folding [mitochondrion] => r 1678 7 fwd complex [cytoplasm]

6591. r_1678_7_rvs_complex_formation
   KLMA 50274 folding [mitochondrion] => r 1678 7 rvs complex [cytoplasm]

6592. r_1687_1_fwd_complex_formation
   KLMA_20691_folding [endoplasmic reticulum] => r 1687 1 fwd complex [cytoplasm]

6593. r_1687_1_rvs_complex_formation
   KLMA_20691_folding [endoplasmic reticulum] => r 1687 1 rvs complex [cytoplasm]

6594. r_1687_6_fwd_complex_formation
   KLMA 10712 folding [mitochondrion] => r 1687 6 fwd complex [cytoplasm]

6595. r_1687_6_rvs_complex_formation
   KLMA 10712 folding [mitochondrion] => r 1687 6 rvs complex [cytoplasm]

6596. r_1687_7_fwd_complex_formation
   KLMA 50274 folding [mitochondrion] => r 1687 7 fwd complex [cytoplasm]

6597. r_1687_7_rvs_complex_formation
   KLMA 50274 folding [mitochondrion] => r 1687 7 rvs complex [cytoplasm]

6598. r_1695_1_fwd_complex_formation
   KLMA_20691_folding [endoplasmic reticulum] => r 1695 1 fwd complex [cytoplasm]

6599. r_1695_1_rvs_complex_formation
   KLMA_20691_folding [endoplasmic reticulum] => r 1695 1 rvs complex [cytoplasm]

6600. r_1695_5_fwd_complex_formation
   KLMA 10712 folding [mitochondrion] => r 1695 5 fwd complex [cytoplasm]

6601. r_1695_5_rvs_complex_formation
   KLMA 10712 folding [mitochondrion] => r 1695 5 rvs complex [cytoplasm]

6602. r_1695_6_fwd_complex_formation
   KLMA 50274 folding [mitochondrion] => r 1695 6 fwd complex [cytoplasm]

6603. r_1695_6_rvs_complex_formation
   KLMA 50274 folding [mitochondrion] => r 1695 6 rvs complex [cytoplasm]

6604. r_1700_1_fwd_complex_formation
   KLMA_20691_folding [endoplasmic reticulum] => r 1700 1 fwd complex [cytoplasm]

6605. r_1700_1_rvs_complex_formation
   KLMA_20691_folding [endoplasmic reticulum] => r 1700 1 rvs complex [cytoplasm]

6606. r_1700_7_fwd_complex_formation
   KLMA 10712 folding [mitochondrion] => r 1700 7 fwd complex [cytoplasm]

6607. r_1700_7_rvs_complex_formation
   KLMA 10712 folding [mitochondrion] => r 1700 7 rvs complex [cytoplasm]

6608. r_1700_8_fwd_complex_formation
   KLMA 50274 folding [mitochondrion] => r 1700 8 fwd complex [cytoplasm]

6609. r_1700_8_rvs_complex_formation
   KLMA 50274 folding [mitochondrion] => r 1700 8 rvs complex [cytoplasm]

6610. r_1702_1_fwd_complex_formation
   KLMA_20691_folding [endoplasmic reticulum] => r 1702 1 fwd complex [cytoplasm]

6611. r_1702_1_rvs_complex_formation
   KLMA_20691_folding [endoplasmic reticulum] => r 1702 1 rvs complex [cytoplasm]

6612. r_1702_6_fwd_complex_formation
   KLMA 10712 folding [mitochondrion] => r 1702 6 fwd complex [cytoplasm]

6613. r_1702_6_rvs_complex_formation
   KLMA 10712 folding [mitochondrion] => r 1702 6 rvs complex [cytoplasm]

6614. r_1702_7_fwd_complex_formation
   KLMA 50274 folding [mitochondrion] => r 1702 7 fwd complex [cytoplasm]

6615. r_1702_7_rvs_complex_formation
   KLMA 50274 folding [mitochondrion] => r 1702 7 rvs complex [cytoplasm]

6616. r_1705_2_fwd_complex_formation
   KLMA 30672 folding [vacuole] => r 1705 2 fwd complex [cytoplasm]

6617. r_1705_2_rvs_complex_formation
   KLMA 30672 folding [vacuole] => r 1705 2 rvs complex [cytoplasm]

6618. r_1706_1_fwd_complex_formation
   KLMA_20691_folding [endoplasmic reticulum] => r 1706 1 fwd complex [cytoplasm]

6619. r_1706_1_rvs_complex_formation
   KLMA_20691_folding [endoplasmic reticulum] => r 1706 1 rvs complex [cytoplasm]

6620. r_1706_5_fwd_complex_formation
   KLMA 10712 folding [mitochondrion] => r 1706 5 fwd complex [cytoplasm]

6621. r_1706_5_rvs_complex_formation
   KLMA 10712 folding [mitochondrion] => r 1706 5 rvs complex [cytoplasm]

6622. r_1706_6_fwd_complex_formation
   KLMA 50274 folding [mitochondrion] => r 1706 6 fwd complex [cytoplasm]

6623. r_1706_6_rvs_complex_formation
   KLMA 50274 folding [mitochondrion] => r 1706 6 rvs complex [cytoplasm]

6624. r_1708_1_fwd_complex_formation
   KLMA_20691_folding [endoplasmic reticulum] => r 1708 1 fwd complex [cytoplasm]

6625. r_1708_1_rvs_complex_formation
   KLMA_20691_folding [endoplasmic reticulum] => r 1708 1 rvs complex [cytoplasm]

6626. r_1708_2_fwd_complex_formation
   KLMA_20368_folding [endoplasmic reticulum] => r 1708 2 fwd complex [cytoplasm]

6627. r_1708_2_rvs_complex_formation
   KLMA_20368_folding [endoplasmic reticulum] => r 1708 2 rvs complex [cytoplasm]

6628. r_1708_4_fwd_complex_formation
   KLMA_10598_folding [endoplasmic reticulum] => r 1708 4 fwd complex [cytoplasm]

6629. r_1708_4_rvs_complex_formation
   KLMA_10598_folding [endoplasmic reticulum] => r 1708 4 rvs complex [cytoplasm]

6630. r_1708_8_fwd_complex_formation
   KLMA 10712 folding [mitochondrion] => r 1708 8 fwd complex [cytoplasm]

6631. r_1708_8_rvs_complex_formation
   KLMA 10712 folding [mitochondrion] => r 1708 8 rvs complex [cytoplasm]

6632. r_1708_9_fwd_complex_formation
   KLMA 50274 folding [mitochondrion] => r 1708 9 fwd complex [cytoplasm]

6633. r_1708_9_rvs_complex_formation
   KLMA 50274 folding [mitochondrion] => r 1708 9 rvs complex [cytoplasm]

6634. r_1719_1_fwd_complex_formation
   KLMA_20691_folding [endoplasmic reticulum] => r 1719 1 fwd complex [cytoplasm]

6635. r_1719_1_rvs_complex_formation
   KLMA_20691_folding [endoplasmic reticulum] => r 1719 1 rvs complex [cytoplasm]

6636. r_1719_6_fwd_complex_formation
   KLMA 10712 folding [mitochondrion] => r 1719 6 fwd complex [cytoplasm]

6637. r_1719_6_rvs_complex_formation
   KLMA 10712 folding [mitochondrion] => r 1719 6 rvs complex [cytoplasm]

6638. r_1719_7_fwd_complex_formation
   KLMA 50274 folding [mitochondrion] => r 1719 7 fwd complex [cytoplasm]

6639. r_1719_7_rvs_complex_formation
   KLMA 50274 folding [mitochondrion] => r 1719 7 rvs complex [cytoplasm]

6640. KLMA_10005 Signal peptidase
   H2O [cytoplasm] + KLMA 10005 translocate 3 [cytoplasm] => KLMA_10005 [endoplasmic reticulum] + KLMA_10005_sp [endoplasmic reticulum]

6641. KLMA_10005_export sp to cytosol
   KLMA_10005_sp [endoplasmic reticulum] => KLMA 10005 sp [cytoplasm]

6642. KLMA_10005_GPI_G6_M9_Survaliancecplx formation of misfoled protein_Yos9p_Hrd1p_Hrd3p
   8 Ubiquitin for Transfer [cytoplasm] + KLMA_10005_GPI_G6_M9_misf_G5 [endoplasmic reticulum] => 8 Ubiquitin [cytoplasm] + KLMA 10005 GPI G6 M9 misf G6 [cytoplasm]

6643. KLMA 10005 GPI G6 M9 ERAD sec Dsk2p Rad23p Png1p Uba1p complex
   KLMA 10005 GPI G6 M9 misf G6 [cytoplasm] => 4 N-acetyl-alpha-D-glucosamine 1-phosphate [cytoplasm] + 14 D-mannose [endoplasmic reticulum] + KLMA 10005 misfolding [cytoplasm]

6644. KLMA 10005 GPI G6 M8 GNG G4 mature LDSV Arf1p Sec3p Sec5p Sec6p Sec8p Sec10p Sec15p Exo70p Exo84p Sec4p Chc1p Clc1p
   H2O [cytoplasm] + GTP [cytoplasm] + KLMA 10005 GPI G6 M8 GNG G4 mature[Golgi] [Golgi] => H+ [cytoplasm] + phosphate [cytoplasm] + GDP [cytoplasm] + KLMA_10005_folding [cell envelope]

6645. r_1318_9_complex_formation
   KLMA_10005_folding [cell envelope] => r 1318 9 complex [cytoplasm]

6646. r_1319_9_fwd_complex_formation
   KLMA_10005_folding [cell envelope] => r 1319 9 fwd complex [cytoplasm]

6647. r_1319_9_rvs_complex_formation
   KLMA_10005_folding [cell envelope] => r 1319 9 rvs complex [cytoplasm]

6648. r_1327_9_complex_formation
   KLMA_10005_folding [cell envelope] => r 1327 9 complex [cytoplasm]

6649. r_1330_9_complex_formation
   KLMA_10005_folding [cell envelope] => r 1330 9 complex [cytoplasm]

6650. r_1332_4_complex_formation
   KLMA_10005_folding [cell envelope] => r 1332 4 complex [cytoplasm]

6651. r_1342_9_complex_formation
   KLMA_10005_folding [cell envelope] => r 1342 9 complex [cytoplasm]

6652. r_1345_4_complex_formation
   KLMA_10005_folding [cell envelope] => r 1345 4 complex [cytoplasm]

6653. r_1354_9_complex_formation
   KLMA_10005_folding [cell envelope] => r 1354 9 complex [cytoplasm]

6654. r_1356_7_complex_formation
   KLMA_10005_folding [cell envelope] => r 1356 7 complex [cytoplasm]

6655. r_1357_10_complex_formation
   KLMA_10005_folding [cell envelope] => r 1357 10 complex [cytoplasm]

6656. r_1361_9_complex_formation
   KLMA_10005_folding [cell envelope] => r 1361 9 complex [cytoplasm]

6657. r_1363_10_complex_formation
   KLMA_10005_folding [cell envelope] => r 1363 10 complex [cytoplasm]

6658. r_1364_9_complex_formation
   KLMA_10005_folding [cell envelope] => r 1364 9 complex [cytoplasm]

6659. r_1365_9_complex_formation
   KLMA_10005_folding [cell envelope] => r 1365 9 complex [cytoplasm]

6660. r_1367_10_complex_formation
   KLMA_10005_folding [cell envelope] => r 1367 10 complex [cytoplasm]

6661. r_1368_7_complex_formation
   KLMA_10005_folding [cell envelope] => r 1368 7 complex [cytoplasm]

6662. r_1369_9_complex_formation
   KLMA_10005_folding [cell envelope] => r 1369 9 complex [cytoplasm]

6663. r_1371_9_complex_formation
   KLMA_10005_folding [cell envelope] => r 1371 9 complex [cytoplasm]

6664. r_1373_9_complex_formation
   KLMA_10005_folding [cell envelope] => r 1373 9 complex [cytoplasm]

6665. r_1374_9_complex_formation
   KLMA_10005_folding [cell envelope] => r 1374 9 complex [cytoplasm]

6666. r_1375_9_complex_formation
   KLMA_10005_folding [cell envelope] => r 1375 9 complex [cytoplasm]

6667. r_1376_9_complex_formation
   KLMA_10005_folding [cell envelope] => r 1376 9 complex [cytoplasm]

6668. r_1377_10_complex_formation
   KLMA_10005_folding [cell envelope] => r 1377 10 complex [cytoplasm]

6669. r_1378_10_complex_formation
   KLMA_10005_folding [cell envelope] => r 1378 10 complex [cytoplasm]

6670. r_1379_9_complex_formation
   KLMA_10005_folding [cell envelope] => r 1379 9 complex [cytoplasm]

6671. r_1394_1_fwd_complex_formation
   KLMA_10005_folding [cell envelope] => r 1394 1 fwd complex [cytoplasm]

6672. r_1394_1_rvs_complex_formation
   KLMA_10005_folding [cell envelope] => r 1394 1 rvs complex [cytoplasm]

6673. r_1401_9_complex_formation
   KLMA_10005_folding [cell envelope] => r 1401 9 complex [cytoplasm]

6674. r_1402_9_complex_formation
   KLMA_10005_folding [cell envelope] => r 1402 9 complex [cytoplasm]

6675. r_1403_9_complex_formation
   KLMA_10005_folding [cell envelope] => r 1403 9 complex [cytoplasm]

6676. r_1559_9_complex_formation
   KLMA_10005_folding [cell envelope] => r 1559 9 complex [cytoplasm]

6677. r_1560_9_complex_formation
   KLMA_10005_folding [cell envelope] => r 1560 9 complex [cytoplasm]

6678. KLMA_10008_Post_translation_PSTA_sec_BIP_NEFS_complex
   15 ATP [cytoplasm] + 15 H2O [cytoplasm] + KLMA 10008 translocate 3 [cytoplasm] => 15 H+ [cytoplasm] + 15 ADP [cytoplasm] + 15 phosphate [cytoplasm] + KLMA_10008 [endoplasmic reticulum]

6679. KLMA_10008_Survaliancecplx formation of misfoled protein_Yos9p_Hrd1p_Hrd3p
   8 Ubiquitin for Transfer [cytoplasm] + KLMA_10008_misf_G5 [endoplasmic reticulum] => 8 Ubiquitin [cytoplasm] + KLMA 10008 misf G6 [cytoplasm]

6680. KLMA 10008 mature LDSV Arf1p Sec3p Sec5p Sec6p Sec8p Sec10p Sec15p Exo70p Exo84p Sec4p Chc1p Clc1p
   H2O [cytoplasm] + GTP [cytoplasm] + KLMA 10008 mature[Golgi] [Golgi] => H+ [cytoplasm] + phosphate [cytoplasm] + GDP [cytoplasm] + KLMA_10008_folding [cell envelope]

6681. r_1414_2_fwd_complex_formation
   KLMA_10008_folding [cell envelope] => r 1414 2 fwd complex [cytoplasm]

6682. r_1414_2_rvs_complex_formation
   KLMA_10008_folding [cell envelope] => r 1414 2 rvs complex [cytoplasm]

6683. r_1415_3_fwd_complex_formation
   KLMA_10008_folding [cell envelope] => r 1415 3 fwd complex [cytoplasm]

6684. r_1415_3_rvs_complex_formation
   KLMA_10008_folding [cell envelope] => r 1415 3 rvs complex [cytoplasm]

6685. r_1435_3_fwd_complex_formation
   KLMA_10008_folding [cell envelope] => r 1435 3 fwd complex [cytoplasm]

6686. r_1435_3_rvs_complex_formation
   KLMA_10008_folding [cell envelope] => r 1435 3 rvs complex [cytoplasm]

6687. r_1436_3_fwd_complex_formation
   KLMA_10008_folding [cell envelope] => r 1436 3 fwd complex [cytoplasm]

6688. r_1436_3_rvs_complex_formation
   KLMA_10008_folding [cell envelope] => r 1436 3 rvs complex [cytoplasm]

6689. r_1441_3_fwd_complex_formation
   KLMA_10008_folding [cell envelope] => r 1441 3 fwd complex [cytoplasm]

6690. r_1441_3_rvs_complex_formation
   KLMA_10008_folding [cell envelope] => r 1441 3 rvs complex [cytoplasm]

6691. r_1447_2_fwd_complex_formation
   KLMA_10008_folding [cell envelope] => r 1447 2 fwd complex [cytoplasm]

6692. r_1447_2_rvs_complex_formation
   KLMA_10008_folding [cell envelope] => r 1447 2 rvs complex [cytoplasm]

6693. r_1459_3_fwd_complex_formation
   KLMA_10008_folding [cell envelope] => r 1459 3 fwd complex [cytoplasm]

6694. r_1459_3_rvs_complex_formation
   KLMA_10008_folding [cell envelope] => r 1459 3 rvs complex [cytoplasm]

6695. r_1460_4_fwd_complex_formation
   KLMA_10008_folding [cell envelope] => r 1460 4 fwd complex [cytoplasm]

6696. r_1460_4_rvs_complex_formation
   KLMA_10008_folding [cell envelope] => r 1460 4 rvs complex [cytoplasm]

6697. r_1471_3_fwd_complex_formation
   KLMA_10008_folding [cell envelope] => r 1471 3 fwd complex [cytoplasm]

6698. r_1471_3_rvs_complex_formation
   KLMA_10008_folding [cell envelope] => r 1471 3 rvs complex [cytoplasm]

6699. r_1472_3_fwd_complex_formation
   KLMA_10008_folding [cell envelope] => r 1472 3 fwd complex [cytoplasm]

6700. r_1472_3_rvs_complex_formation
   KLMA_10008_folding [cell envelope] => r 1472 3 rvs complex [cytoplasm]

6701. r_1479_3_fwd_complex_formation
   KLMA_10008_folding [cell envelope] => r 1479 3 fwd complex [cytoplasm]

6702. r_1479_3_rvs_complex_formation
   KLMA_10008_folding [cell envelope] => r 1479 3 rvs complex [cytoplasm]

6703. r_1489_3_complex_formation
   KLMA_10008_folding [cell envelope] => r 1489 3 complex [cytoplasm]

6704. r_1490_4_fwd_complex_formation
   KLMA_10008_folding [cell envelope] => r 1490 4 fwd complex [cytoplasm]

6705. r_1490_4_rvs_complex_formation
   KLMA_10008_folding [cell envelope] => r 1490 4 rvs complex [cytoplasm]

6706. r_1492_2_fwd_complex_formation
   KLMA_10008_folding [cell envelope] => r 1492 2 fwd complex [cytoplasm]

6707. r_1492_2_rvs_complex_formation
   KLMA_10008_folding [cell envelope] => r 1492 2 rvs complex [cytoplasm]

6708. r_1493_3_fwd_complex_formation
   KLMA_10008_folding [cell envelope] => r 1493 3 fwd complex [cytoplasm]

6709. r_1493_3_rvs_complex_formation
   KLMA_10008_folding [cell envelope] => r 1493 3 rvs complex [cytoplasm]

6710. r_1494_3_fwd_complex_formation
   KLMA_10008_folding [cell envelope] => r 1494 3 fwd complex [cytoplasm]

6711. r_1494_3_rvs_complex_formation
   KLMA_10008_folding [cell envelope] => r 1494 3 rvs complex [cytoplasm]

6712. r_1584_2_fwd_complex_formation
   KLMA_10008_folding [cell envelope] => r 1584 2 fwd complex [cytoplasm]

6713. r_1584_2_rvs_complex_formation
   KLMA_10008_folding [cell envelope] => r 1584 2 rvs complex [cytoplasm]

6714. r_1643_2_fwd_complex_formation
   KLMA_10008_folding [cell envelope] => r 1643 2 fwd complex [cytoplasm]

6715. r_1643_2_rvs_complex_formation
   KLMA_10008_folding [cell envelope] => r 1643 2 rvs complex [cytoplasm]

6716. r_1644_2_fwd_complex_formation
   KLMA_10008_folding [cell envelope] => r 1644 2 fwd complex [cytoplasm]

6717. r_1644_2_rvs_complex_formation
   KLMA_10008_folding [cell envelope] => r 1644 2 rvs complex [cytoplasm]

6718. r_1658_2_fwd_complex_formation
   KLMA_10008_folding [cell envelope] => r 1658 2 fwd complex [cytoplasm]

6719. r_1658_2_rvs_complex_formation
   KLMA_10008_folding [cell envelope] => r 1658 2 rvs complex [cytoplasm]

6720. r_1661_2_fwd_complex_formation
   KLMA_10008_folding [cell envelope] => r 1661 2 fwd complex [cytoplasm]

6721. r_1661_2_rvs_complex_formation
   KLMA_10008_folding [cell envelope] => r 1661 2 rvs complex [cytoplasm]

6722. r_1666_2_fwd_complex_formation
   KLMA_10008_folding [cell envelope] => r 1666 2 fwd complex [cytoplasm]

6723. r_1666_2_rvs_complex_formation
   KLMA_10008_folding [cell envelope] => r 1666 2 rvs complex [cytoplasm]

6724. KLMA_10009 Signal peptidase
   H2O [cytoplasm] + KLMA 10009 translocate 3 [cytoplasm] => KLMA_10009 [endoplasmic reticulum] + KLMA_10009_sp [endoplasmic reticulum]

6725. KLMA_10009_export sp to cytosol
   KLMA_10009_sp [endoplasmic reticulum] => KLMA 10009 sp [cytoplasm]

6726. KLMA_10009_M9_Survaliancecplx formation of misfoled protein_Yos9p_Hrd1p_Hrd3p
   8 Ubiquitin for Transfer [cytoplasm] + KLMA_10009_M9_misf_G5 [endoplasmic reticulum] => 8 Ubiquitin [cytoplasm] + KLMA 10009 M9 misf G6 [cytoplasm]

6727. KLMA 10009 M9 ERAD sec Dsk2p Rad23p Png1p Uba1p complex
   KLMA 10009 M9 misf G6 [cytoplasm] => 2 N-acetyl-alpha-D-glucosamine 1-phosphate [cytoplasm] + 7 D-mannose [endoplasmic reticulum] + KLMA 10009 misfolding [cytoplasm]

6728. KLMA 10009 M8 GNG G4 mature LDSV Arf1p Sec3p Sec5p Sec6p Sec8p Sec10p Sec15p Exo70p Exo84p Sec4p Chc1p Clc1p
   H2O [cytoplasm] + GTP [cytoplasm] + KLMA 10009 M8 GNG G4 mature[Golgi] [Golgi] => H+ [cytoplasm] + phosphate [cytoplasm] + GDP [cytoplasm] + KLMA_10009_folding [cell envelope]

6729. r_1415_9_fwd_complex_formation
   KLMA_10009_folding [cell envelope] => r 1415 9 fwd complex [cytoplasm]

6730. r_1415_9_rvs_complex_formation
   KLMA_10009_folding [cell envelope] => r 1415 9 rvs complex [cytoplasm]

6731. r_1425_6_fwd_complex_formation
   KLMA_10009_folding [cell envelope] => r 1425 6 fwd complex [cytoplasm]

6732. r_1425_6_rvs_complex_formation
   KLMA_10009_folding [cell envelope] => r 1425 6 rvs complex [cytoplasm]

6733. r_1435_9_fwd_complex_formation
   KLMA_10009_folding [cell envelope] => r 1435 9 fwd complex [cytoplasm]

6734. r_1435_9_rvs_complex_formation
   KLMA_10009_folding [cell envelope] => r 1435 9 rvs complex [cytoplasm]

6735. r_1436_9_fwd_complex_formation
   KLMA_10009_folding [cell envelope] => r 1436 9 fwd complex [cytoplasm]

6736. r_1436_9_rvs_complex_formation
   KLMA_10009_folding [cell envelope] => r 1436 9 rvs complex [cytoplasm]

6737. r_1441_9_fwd_complex_formation
   KLMA_10009_folding [cell envelope] => r 1441 9 fwd complex [cytoplasm]

6738. r_1441_9_rvs_complex_formation
   KLMA_10009_folding [cell envelope] => r 1441 9 rvs complex [cytoplasm]

6739. r_1452_6_fwd_complex_formation
   KLMA_10009_folding [cell envelope] => r 1452 6 fwd complex [cytoplasm]

6740. r_1452_6_rvs_complex_formation
   KLMA_10009_folding [cell envelope] => r 1452 6 rvs complex [cytoplasm]

6741. r_1453_9_fwd_complex_formation
   KLMA_10009_folding [cell envelope] => r 1453 9 fwd complex [cytoplasm]

Subsystem: Transport